Organism: Homo sapiens
Category: Metabolite Pathway / Metabolic

Description:
A triglyceride (TG, triacylglycerol, TAG, or triacylglyceride) is an ester derived from glycerol and three fatty acids. Triglycerides are the main constituents of body fat in humans and other animals, as well as vegetable fat. They are also present in the blood to enable the bidirectional transference of adipose fat and blood glucose from the liver, and are a major component of human skin oils. (Wikipedia) De novo biosynthesis of triglycerides is also known as the phosphatidic acid pathway, and it is mainly associated with the liver and adipose tissue. All membrane-localized enzymes are coloured dark green in the image. First, dihydroxyacetone phosphate (or glycerone phosphate) from glycolysis is used by the cytosolic enzyme glycerol-3-phosphate dehydrogenase [NAD(+)] to synthesize sn-glycerol 3-phosphate. Second, the mitochondrial outer membrane enzyme glycerol-3-phosphate acyltransferase esterifies an acyl-group to the sn-1 position of sn-glycerol 3-phosphate to form 1-acyl-sn-glycerol 3-phosphate (lysophosphatidic acid or LPA). The next three steps are localized to the endoplasmic reticulum membrane. The enzyme 1-acyl-sn-glycerol-3-phosphate acyltransferase converts LPA into phosphatidic acid (1,2-diacyl-sn-glycerol 3-phosphate) by esterifying an acyl-group to the sn-2 position of the glycerol backbone. Next, magnesium-dependent phosphatidate phosphatase catalyzes the conversion of phosphatidic acid into diacylglycerol. Last, the enzyme diacylglycerol O-acyltransferase synthesizes triacylglycerol from diacylglycerol and a fatty acyl-CoA.

Steps:
1. NADH + Dihydroxyacetone phosphate + Hydrogen Ion => NAD + Glycerol 3-phosphate; catalysed by Glycerol-3-phosphate dehydrogenase [NAD(+)], cytoplasmic (GPD1)
2. Gondoyl-CoA + Glycerol 3-phosphate => Coenzyme A + LPA(20:1(11Z)/0:0); catalysed by Glycerol-3-phosphate acyltransferase 1, mitochondrial (GPAM)
3. LPA(20:1(11Z)/0:0) + Tetradecanoyl-CoA => Coenzyme A + PA(20:1(11Z)/14:0); catalysed by 1-acyl-sn-glycerol-3-phosphate acyltransferase alpha (AGPAT1)
4. Water + PA(20:1(11Z)/14:0) => DG(20:1(11Z)/14:0/0:0) + Phosphate; catalysed by Phosphatidate phosphatase LPIN1 (LPIN1)
5. Osbondoyl-CoA + DG(20:1(11Z)/14:0/0:0) => Coenzyme A + TG(20:1(11Z)/14:0/22:5(4Z,7Z,10Z,13Z,16Z)); catalysed by Diacylglycerol O-acyltransferase 1 (DGAT1)

Linked pathways:
Glycolysis via Dihydroxyacetone phosphate

Proteins:
Glycerol-3-phosphate acyltransferase 1, mitochondrial (GPAM, Q9HCL2); Glycerol-3-phosphate dehydrogenase [NAD(+)], cytoplasmic (GPD1, P21695); 1-acyl-sn-glycerol-3-phosphate acyltransferase alpha (AGPAT1, Q99943); Diacylglycerol O-acyltransferase 1 (DGAT1, O75907); Phosphatidate phosphatase LPIN1 (LPIN1, Q14693)

Metabolites:
Coenzyme A; DG(20:1(11Z)/14:0/0:0); Dihydroxyacetone phosphate; Glycerol 3-phosphate; Gondoyl-CoA; Hydrogen Ion; LPA(20:1(11Z)/0:0); NAD; NADH; Osbondoyl-CoA; PA(20:1(11Z)/14:0); Phosphate; TG(20:1(11Z)/14:0/22:5(4Z,7Z,10Z,13Z,16Z)); Tetradecanoyl-CoA; Water

References:
PMID 18238778, PMID 21873652, PMID 16214399, PMID 8944226, PMID 24549054, PMID 7772607, PMID 14702039, PMID 17974005

Pathway: De Novo Triacylglycerol Biosynthesis TG(20:1(11Z)/14:0/22:5(4Z,7Z,10Z,13Z,16Z)) (SMP0022575, PW023450)